# Alanine, aspartate and glutamate metabolism - Taylorella equigenitalis MCE9
KEGG pathway teq00250
Organism: Taylorella equigenitalis MCE9 (Prokaryotes > Bacteria > Betaproteobacteria > Taylorella)
Genes are placed on KEGG's reference pathway by orthology. The organism may not use every step.
Only part of this genome's gene assignments is listed here.
Class: Metabolism > Amino acid metabolism

## Reactions
  Succinate semialdehyde => Succinate. Succinate semialdehyde + NAD+ + H2O <=> Succinate + NADH + H+ (R00713, EC 1.2.1.16). Catalysed by succinate-semialdehyde dehydrogenase / glutarate-semialdehyde dehydrogenase: TEQUI_1442, TEQUI_1591.
  Succinate semialdehyde => Succinate. Succinate semialdehyde + NADP+ + H2O <=> Succinate + NADPH + H+ (R00714, EC 1.2.1.16, 1.2.1.79). Catalysed by succinate-semialdehyde dehydrogenase / glutarate-semialdehyde dehydrogenase: TEQUI_1442, TEQUI_1591.
  L-Glutamate <=> Ammonia + 2-Oxoglutarate. L-Glutamate + NADP+ + H2O <=> 2-Oxoglutarate + Ammonia + NADPH + H+ (R00248, EC 1.4.1.4). Catalysed by glutamate dehydrogenase (NADP+): TEQUI_0187.
  L-Glutamate => L-Glutamine. ATP + L-Glutamate + Ammonia <=> ADP + Orthophosphate + L-Glutamine (R00253, EC 6.3.1.2). Catalysed by glutamine synthetase: TEQUI_0073.
  L-Glutamine => Ammonia + L-Glutamate. L-Glutamine + H2O <=> L-Glutamate + Ammonia (R00256, EC 6.3.5.5). Catalysed by carbamoyl-phosphate synthase large subunit: TEQUI_0239; carbamoyl-phosphate synthase small subunit: TEQUI_0240.
  L-Glutamine => Carbamoyl phosphate. 2 ATP + L-Glutamine + HCO3- + H2O <=> 2 ADP + Orthophosphate + L-Glutamate + Carbamoyl phosphate (R00575, EC 6.3.5.5). Catalysed by carbamoyl-phosphate synthase large subunit: TEQUI_0239; carbamoyl-phosphate synthase small subunit: TEQUI_0240.
  L-Glutamine => D-Glucosamine 6-phosphate. L-Glutamine + D-Fructose 6-phosphate <=> L-Glutamate + D-Glucosamine 6-phosphate (R00768, EC 2.6.1.16). Catalysed by glutamine---fructose-6-phosphate transaminase (isomerizing): TEQUI_0501.
  L-Glutamine => 5-Phosphoribosylamine. 5-Phosphoribosylamine + Diphosphate + L-Glutamate <=> L-Glutamine + 5-Phospho-alpha-D-ribose 1-diphosphate + H2O (R01072, EC 2.4.2.14). Catalysed by amidophosphoribosyltransferase: TEQUI_1394.
  (S)-1-Pyrroline-5-carboxylate <=> L-Glutamate. (S)-1-Pyrroline-5-carboxylate + NAD+ + 2 H2O <=> L-Glutamate + NADH + H+ (R00707, EC 1.2.1.88). Catalysed by RHH-type transcriptional regulator, proline utilization regulon repressor / proline dehydrogenase / delta 1-pyrroline-5-carboxylate dehydrogenase: TEQUI_0994.
  (S)-1-Pyrroline-5-carboxylate <=> L-Glutamate. (S)-1-Pyrroline-5-carboxylate + NADP+ + 2 H2O <=> L-Glutamate + NADPH + H+ (R00708, EC 1.2.1.88). Catalysed by RHH-type transcriptional regulator, proline utilization regulon repressor / proline dehydrogenase / delta 1-pyrroline-5-carboxylate dehydrogenase: TEQUI_0994.
  L-Asparagine => L-Aspartate. L-Asparagine + H2O <=> L-Aspartate + Ammonia (R00485, EC 3.5.1.1). Catalysed by L-asparaginase: TEQUI_0869; L-asparaginase / beta-aspartyl-peptidase: TEQUI_0381.
  L-Aspartate <=> L-Asparagine. ATP + L-Aspartate + L-Glutamine + H2O <=> AMP + Diphosphate + L-Asparagine + L-Glutamate (R00578, EC 6.3.5.4). Catalysed by asparagine synthase (glutamine-hydrolysing): TEQUI_1015.
  L-Aspartate => N6-(1,2-Dicarboxyethyl)-AMP. GTP + IMP + L-Aspartate <=> GDP + Orthophosphate + N6-(1,2-Dicarboxyethyl)-AMP (R01135, EC 6.3.4.4). Catalysed by adenylosuccinate synthase: TEQUI_1524.
  N6-(1,2-Dicarboxyethyl)-AMP => Fumarate. N6-(1,2-Dicarboxyethyl)-AMP <=> Fumarate + AMP (R01083, EC 4.3.2.2). Catalysed by adenylosuccinate lyase: TEQUI_1141.
  L-Aspartate => N-Carbamoyl-L-aspartate. Carbamoyl phosphate + L-Aspartate <=> Orthophosphate + N-Carbamoyl-L-aspartate (R01397, EC 2.1.3.2). Catalysed by aspartate carbamoyltransferase catalytic subunit: TEQUI_0416.
  L-Aspartate => N-(L-Arginino)succinate. ATP + L-Citrulline + L-Aspartate <=> AMP + Diphosphate + N-(L-Arginino)succinate (R01954, EC 6.3.4.5). Catalysed by argininosuccinate synthase: TEQUI_1365.
  N-(L-Arginino)succinate => Fumarate. N-(L-Arginino)succinate <=> Fumarate + L-Arginine (R01086, EC 4.3.2.1). Catalysed by argininosuccinate lyase: TEQUI_1456.

## Compounds on the reference map, across all species
Ammonia; Pyruvate; L-Glutamate; 2-Oxoglutarate; Oxaloacetate; L-Alanine; Succinate; L-Aspartate; L-Glutamine; Fumarate; L-Asparagine; Citrate; Carbamoyl phosphate; Succinate semialdehyde; 4-Aminobutanoate; D-Glucosamine 6-phosphate; D-Aspartate; N-Carbamoyl-L-aspartate; 2-Oxoglutaramate; N-Acetyl-L-aspartate; 2-Oxosuccinamate; 5-Phosphoribosylamine; N-(L-Arginino)succinate; N6-(1,2-Dicarboxyethyl)-AMP; (S)-1-Pyrroline-5-carboxylate; N-Acetylaspartylglutamate; beta-Citryl-L-glutamate; N-Acetylaspartylglutamylglutamate
